Unconfirmed_Organism:___SEED_model (rprops/Ramlibacter--CW): beta-Alanine metabolism
Organism: an organism or community that the file does not name
5 reactions and 6 genes.
The model file names no subsystems; reactions are grouped by the subsystem or pathway that their identifiers have in BiGG, VMH, KEGG or MetaCyc, so a group may be only a fragment of its pathway.

1. N-Acetyl-beta-alanine amidohydrolase (rxn00658_c0), EC 3.5.1.21
   H2O + N-Acetyl-beta-alanine ⇌ Acetate + beta-Alanine  (cytosol_0)
   Genes: Ga0182881_103722

2. 3 aminopropanal NAD plus oxidoreductase (rxn00653_c0), EC 1.2.1.-, 1.2.1.19, 1.2.1.3
   NADH + 2 H+ + beta-Alanine ⇌ H2O + NAD + 3-Aminopropanal  (cytosol_0)
   Genes: Ga0182881_110011

3. Pantoate beta alanine ligase AMP forming (rxn01791_c0), EC 6.3.2.1
   ATP + beta-Alanine + Pantoate → PPi + AMP + 2 H+ + PAN  (cytosol_0)
   Genes: Ga0182881_10464

4. 3-Hydroxypropionyl-CoA hydro-lyase (rxn02181_c0), EC 4.2.1.116, 4.2.1.17
   3-Hydroxypropanoyl-CoA ⇌ H2O + Acrylyl-CoA  (cytosol_0)
   Genes: Ga0182881_111311

5. L aspartate 1 carboxy lyase beta alanine forming (rxn00346_c0), EC 4.1.1.11, 4.1.1.15
   L-Aspartate + H+ → CO2 + beta-Alanine  (cytosol_0)
   Genes: Ga0182881_101225 or Ga0182881_103616